Cardiolipin Biosynthesis CL(20:4(5Z,8Z,11Z,14Z)/18:1(9Z)/18:4(6Z,9Z,12Z,15Z)/16:1(9Z)) (SMP0699927)

Organism: Rattus norvegicus
Category: Metabolite Pathway / Metabolic
Propagated by homology from S

Summary
Cardiolipin (CL) is an important component of the inner mitochondrial membrane where it constitutes about 20% of the total lipid composition. It is essential for the optimal function of numerous enzymes that are involved in mitochondrial energy metabolism (Wikipedia). Cardiolipin biosynthesis occurs mainly in the mitochondria, but there also exists an alternative synthesis route for CDP-diacylglycerol that takes place in the endoplasmic reticulum. This second route may supplement this pathway. All membrane-localized enzymes are coloured dark green in the image. First, dihydroxyacetone phosphate (or glycerone phosphate) from glycolysis is used by the cytosolic enzyme glycerol-3-phosphate dehydrogenase [NAD(+)] to synthesize sn-glycerol 3-phosphate. Second, the mitochondrial outer membrane enzyme glycerol-3-phosphate acyltransferase esterifies an acyl-group to the sn-1 position of sn-glycerol 3-phosphate to form 1-acyl-sn-glycerol 3-phosphate (lysophosphatidic acid or LPA). Third, the enzyme 1-acyl-sn-glycerol-3-phosphate acyltransferase converts LPA into phosphatidic acid (PA or 1,2-diacyl-sn-glycerol 3-phosphate) by esterifying an acyl-group to the sn-2 position of the glycerol backbone. PA is then transferred to the inner mitochondrial membrane to continue cardiolipin synthesis. Fourth, magnesium-dependent phosphatidate cytidylyltransferase catalyzes the conversion of PA into CDP-diacylglycerol. Fifth, CDP-diacylglycerol--glycerol-3-phosphate 3-phosphatidyltransferase synthesizes phosphatidylglycerophosphate (PGP). Sixth, phosphatidylglycerophosphatase and protein-tyrosine phosphatase dephosphorylates PGP to form phosphatidylglycerol (PG). Last, cardiolipin synthase catalyzes the synthesis of cardiolipin by transferring a phosphatidyl group from a second CDP-diacylglycerol to PG. It requires a divalent metal cation cofactor.

References
PMID 15057822, PMID 22673903, PMID 15489334, PMID 15632090